One subsystem of Limosilactobacillus_vaginalis_MAG_01_testmultiplegenomes (TheMEMOLab/SalmonMicrobialGenomeAtlas_SMGA), a genome-scale metabolic model of Limosilactobacillus vaginalis: 9 reactions and 6 genes.

1. ATP:2-deoxy-5-hydroxymethylcytidine-5-diphosphate phosphotransferase
   2-Deoxy-5-hydroxymethylcytidine-5-diphosphate + ATP <-> 2-Deoxy-5-hydroxymethylcytidine-5-triphosphate + ADP  (cytosol)
   Genes: Limosilactobacillus_vaginalis_MAG_01__testmultiplegenomes.RAST.CDS.162

2. Cytosine Deaminase, EC 3.5.4.1
   cytosine + H2O + H+ -> Ammonium + uracil  (cytosol)
   Genes: Limosilactobacillus_vaginalis_MAG_01__testmultiplegenomes.RAST.CDS.42

3. DUTP Diphosphatase, EC 3.6.1.-, 3.6.1.23, 3.6.1.9
   dUTP + H2O -> dUMP + H+ + Diphosphate  (cytosol)
   Genes: Limosilactobacillus_vaginalis_MAG_01__testmultiplegenomes.RAST.CDS.618

4. 5-Nucleotidase (dUMP), EC 3.1.3.5, 3.1.3.89
   dUMP + H2O -> Deoxyuridine + phosphate  (cytosol)
   Genes: Limosilactobacillus_vaginalis_MAG_01__testmultiplegenomes.RAST.CDS.570 or Limosilactobacillus_vaginalis_MAG_01__testmultiplegenomes.RAST.CDS.664 or Limosilactobacillus_vaginalis_MAG_01__testmultiplegenomes.RAST.CDS.662

5. 5-Methylcytosine aminohydrolase
   5-Methylcytosine + H2O + H+ -> Ammonium + Thymine  (cytosol)
   Genes: Limosilactobacillus_vaginalis_MAG_01__testmultiplegenomes.RAST.CDS.42

6. 5-Nucleotidase (UMP), EC 3.1.3.5
   H2O + UMP -> phosphate + Uridine  (cytosol)
   Genes: Limosilactobacillus_vaginalis_MAG_01__testmultiplegenomes.RAST.CDS.570 or Limosilactobacillus_vaginalis_MAG_01__testmultiplegenomes.RAST.CDS.664 or Limosilactobacillus_vaginalis_MAG_01__testmultiplegenomes.RAST.CDS.662

7. 5-Nucleotidase (dCMP), EC 3.1.3.5, 3.1.3.89
   dCMP + H2O -> Deoxycytidine + phosphate  (cytosol)
   Genes: Limosilactobacillus_vaginalis_MAG_01__testmultiplegenomes.RAST.CDS.662 or Limosilactobacillus_vaginalis_MAG_01__testmultiplegenomes.RAST.CDS.664 or Limosilactobacillus_vaginalis_MAG_01__testmultiplegenomes.RAST.CDS.570

8. 5-Nucleotidase (CMP), EC 3.1.3.5, 3.1.3.91
   CMP + H2O -> Cytidine + phosphate  (cytosol)
   Genes: Limosilactobacillus_vaginalis_MAG_01__testmultiplegenomes.RAST.CDS.662 or Limosilactobacillus_vaginalis_MAG_01__testmultiplegenomes.RAST.CDS.664 or Limosilactobacillus_vaginalis_MAG_01__testmultiplegenomes.RAST.CDS.570

9. 5-Nucleotidase (dTMP), EC 3.1.3.35, 3.1.3.5, 3.1.3.89
   dTMP + H2O -> phosphate + Thymidine  (cytosol)
   Genes: Limosilactobacillus_vaginalis_MAG_01__testmultiplegenomes.RAST.CDS.664 or Limosilactobacillus_vaginalis_MAG_01__testmultiplegenomes.RAST.CDS.570 or Limosilactobacillus_vaginalis_MAG_01__testmultiplegenomes.RAST.CDS.662

Genes: Limosilactobacillus_vaginalis_MAG_01__testmultiplegenomes.RAST.CDS.162, Limosilactobacillus_vaginalis_MAG_01__testmultiplegenomes.RAST.CDS.42, Limosilactobacillus_vaginalis_MAG_01__testmultiplegenomes.RAST.CDS.618, Limosilactobacillus_vaginalis_MAG_01__testmultiplegenomes.RAST.CDS.570, Limosilactobacillus_vaginalis_MAG_01__testmultiplegenomes.RAST.CDS.664, Limosilactobacillus_vaginalis_MAG_01__testmultiplegenomes.RAST.CDS.662

Subsystem: Pyrimidine catabolism